One subsystem of 1196167.3 (emmamglass/PATHGENN), a genome-scale metabolic model of Listeria monocytogenes serotype 1/2a str. 10-4754: 16 reactions and 31 genes.
The model file names no subsystems; reactions are grouped by the subsystem or pathway that their identifiers have in BiGG, VMH, KEGG or MetaCyc, so a group may be only a fragment of its pathway.
Identifiers like fln:FLA_4894 are KEGG genes, often of other species, which seem to stand in for this genome's matching genes.

- H2O + Sucrose <-> FRUCTOSE + ALPHA-D-GLUCOSE in the cytosol. R06088 (EC 3.2.1.20, 3.2.1.26, 3.2.1.48), encoded by fln:FLA_4894 or saca:FFV09_16835 or cay:CEA_G2898 or lmg:LMKG_02792 or hba:Hbal_2466.
- Maltose + H2O <-> 2 ALPHA-D-GLUCOSE in the cytosol. maltose glucohydrolase (EC 3.2.1.20), encoded by fln:FLA_4894 or saca:FFV09_16835 or cay:CEA_G2898 or lmg:LMKG_02792 or hba:Hbal_2466.
- Trehalose 6-phosphate + H2O <-> 6-O-phosphonato-alpha-D-glucopyranose + ALPHA-D-GLUCOSE in the cytosol. Alpha,Alpha-Trehalose-6-Phosphate Phosphoglucohydrolase (EC 3.2.1.122), encoded by lmt:LMRG_02285 or lmo:lmo1254.
- Brachiose + H2O <-> beta-D-Glucose + ALPHA-D-GLUCOSE in the cytosol. Isomaltose 6-alpha-D-glucanohydrolase (EC 3.2.1.10), encoded by lmn:LM5578_0300 or lmn:LM5578_2834.
- CELB + H2O <-> 2 beta-D-Glucose in the cytosol. Cellobiose Glucohydrolase (EC 3.2.1.21), encoded by noa:BKM31_32915 or lmos:LMOSLCC7179_2752 or now:GBF35_11770 or lmg:LMKG_01540 or lms:LMLG_1511.
- Glucose-1-phosphate + beta-D-Glucose -> beta-Cellobiose + Phosphate in the cytosol. Cellobiose:Phosphate Alpha-D-Glucosyltransferase (EC 2.4.1.20), encoded by ial:IALB_1177.
- beta-D-Glucose 1-phosphate + ALPHA-D-GLUCOSE -> Phosphate + Maltose in the cytosol. Maltose:phosphate 1-beta-D-glucosyltransferase (EC 2.4.1.8), encoded by lmo:lmo2121.
- Maltose + Protein N-pros-phosphohistidine <-> maltose-6-phosphate + Protein histidine in the cytosol. Protein-N(pai)-phosphohistidine:sugar N(pai)-phosphotransferase (EC 2.7.1.69), encoded by lmn:LM5578_1099.
- TRHL + Protein N-pros-phosphohistidine <-> Trehalose 6-phosphate + Protein histidine in the cytosol. rxn11965 (EC 2.7.1.69), encoded by lmf:LMOf2365_1272 or lmn:LM5578_1099.
- Sucrose + Protein N-pros-phosphohistidine <-> 6-Phosphosucrose + Protein histidine in the cytosol. R06212 (EC 2.7.1.69), encoded by rus:RBI_I00666 or cpat:CLPA_c29830 or rum:CK1_30570 or ceu:A7L45_02215.
- ATP + FRUCTOSE <-> ADP + H+ + 6-O-phosphonato-beta-D-fructofuranose in the cytosol. Hexokinase (EC 2.7.1.1, 2.7.1.4), encoded by lmo:lmo0813.
- UDPglucuronate <-> UDPgalacturonate in the cytosol. UDP glucuronic epimerase (EC 5.1.3.6), encoded by deo:CAY53_10930.
- D-Glucoside + H2O <-> ROH + D-Glucose in the cytosol. D-Glucoside glucohydrolase (EC 3.2.1.21), encoded by noa:BKM31_32915 or lmos:LMOSLCC7179_2752 or now:GBF35_11770 or lmg:LMKG_01540 or lms:LMLG_1511.
- beta-D-Glucose 1-phosphate <-> beta-D-Glucose 6-phosphate in the cytosol. beta-D-Glucose 1-phosphate 1,6-phosphomutase (EC 5.4.2.6), encoded by csh:Closa_0870 or rhoz:GXP67_35640 or lmn:LM5578_0026 or agw:QT03_C0001G1306.
- Phosphate + Sucrose <-> Glucose-1-phosphate + D-Fructose in the cytosol. Sucrose:Phosphate Alpha-D-Glucosyltransferase (EC 2.4.1.7), encoded by lmn:LM5578_0301 or dori:FH5T_18340.
- Amylose + Glucose-1-phosphate <-> Starch + Phosphate in the cytosol. 1,4-alpha-D-Glucan:orthophosphate alpha-D-glucosyltransferase (EC 2.4.1.1), encoded by ruj:E5Z56_00270.

Genes: fln:FLA_4894, saca:FFV09_16835, cay:CEA_G2898, lmg:LMKG_02792, hba:Hbal_2466, lmt:LMRG_02285, lmo:lmo1254, deo:CAY53_10930, noa:BKM31_32915, lmos:LMOSLCC7179_2752, now:GBF35_11770, lmg:LMKG_01540, lms:LMLG_1511, lmn:LM5578_0300, lmn:LM5578_2834, lmf:LMOf2365_1272, lmn:LM5578_1099, csh:Closa_0870, rhoz:GXP67_35640, lmn:LM5578_0026, agw:QT03_C0001G1306, lmn:LM5578_0301, dori:FH5T_18340, ruj:E5Z56_00270, rus:RBI_I00666, cpat:CLPA_c29830, rum:CK1_30570, ceu:A7L45_02215, lmo:lmo2121, lmo:lmo0813, ial:IALB_1177

Subsystem: Starch and sucrose metabolism